Citric Acid Cycle in an organism or community that the file does not name
Subsystem of iCTH665 (maranasgroup/iCTH669), a genome-scale metabolic model of an organism or community that the file does not name. It holds 5 reactions and 7 genes.
The model file names no subsystems; reactions are grouped by the subsystem or pathway that their identifiers have in BiGG, VMH, KEGG or MetaCyc, so a group may be only a fragment of its pathway.

reaction | equation | compartment | EC | gene rule | PMID
ICDHyr: Isocitrate dehydrogenase (NADP) | Isocitrate_c + NADP_c => 2 Oxoglutarate c + CO2_c + NADPH_c | cytosol | 1.1.1.42 | GenBank_isocitrate_dehydrogenase,_NADP__dependent_Clo1313_1944 | -
CS: Citrate synthase | Acetyl CoA c + H2O_c + Oxaloacetate_c => Citrate_c + CoA_c + H plus c | cytosol | 2.3.3.1, 2.3.3.3 | GenBank_Citrate_synthase_Clo1313_0578 or GenBank_pyruvate_carboxyltransferase_Clo1313_0708 | -
ACONT: Aconitate hydratase | Citrate_c <=> Isocitrate_c | cytosol | 4.2.1.3 | GenBank_aconitate_hydratase_Clo1313_0709 | -
MDH: Malate dehydrogenase | H plus c + NADH_c + Oxaloacetate_c => L Malate c + NAD_c | cytosol | 1.1.1.37 | GenBank_malic_protein_NAD__binding_protein_Clo1313_1879 | -
FUM: Fumarase | L Malate c <=> Fumarate_c + H2O_c | cytosol | 4.2.1.2 | GenBank_hydro__lyase,_Fe__S_type,_tartrate/fumarate_subfamily,_alpha_subunit_Clo1313_0640 or GenBank_hydro__lyase,_Fe__S_type,_tartrate/fumarate_subfamily,_beta_subunit_Clo1313_0641 | -